GCA_003315195.1 (dienerlab/2026_strain_course): L-leucine degradation I
Organism: an organism or community that the file does not name
5 reactions and 5 genes.

reaction | equation | compartment | EC | gene rule | PMID
rxn00806_c0: L-Leucine:2-oxoglutarate aminotransferase | 2-Oxoglutarate + L-Leucine <=> L-Glutamate + 4MOP | cytosol | 2.6.1.6, 2.6.1.42 | QNRV01000001_1_105 or QNRV01000011_1_45 | -
rxn00903_c0: L-Valine:2-oxoglutarate aminotransferase | 2-Oxoglutarate + L-Valine <=> L-Glutamate + 3-Methyl-2-oxobutanoate | cytosol | 2.6.1.6, 2.6.1.42 | QNRV01000001_1_105 or QNRV01000011_1_45 | -
rxn01575_c0: L-Isoleucine:2-oxoglutarate aminotransferase | 2-Oxoglutarate + L-Isoleucine <=> L-Glutamate + 3MOP | cytosol | 2.6.1.6, 2.6.1.42 | QNRV01000001_1_105 or QNRV01000011_1_45 | -
rxn02866_c0: 3-Methylbutanoyl-CoA:(acceptor) 2,3-oxidoreductase | H+ + FAD + Isovaleryl-CoA => FADH2 + Dimethylacryloyl-CoA | cytosol | 1.3.8.4 | QNRV01000015_1_22 | -
rxn02889_c0: 3-Methylcrotonoyl-CoA:carbon-dioxide ligase (ADP-forming) | ATP + H2CO3 + Dimethylacryloyl-CoA => Phosphate + H+ + ADP + 3-Methylglutaconyl-CoA | cytosol | 6.4.1.4 | QNRV01000003_1_45 or QNRV01000007_1_8 | -